De Novo Triacylglycerol Biosynthesis TG(20:0/20:3(5Z,8Z,11Z)/18:4(6Z,9Z,12Z,15Z)) (SMP0019152, PW020027)

Organism: Homo sapiens
Category: Metabolic

Steps
1. NADH + Dihydroxyacetone phosphate + Hydrogen Ion => NAD + Glycerol 3-phosphate; enzyme: Glycerol-3-phosphate dehydrogenase [NAD(+)], cytoplasmic (GPD1)
2. Eicosanoyl-CoA + Glycerol 3-phosphate => Coenzyme A + LPA(20:0/0:0); enzyme: Glycerol-3-phosphate acyltransferase 1, mitochondrial (GPAM)
3. LPA(20:0/0:0) + Meadoyl-CoA => Coenzyme A + PA(20:0/20:3(5Z,8Z,11Z)); enzyme: 1-acyl-sn-glycerol-3-phosphate acyltransferase alpha (AGPAT1)
4. PA(20:0/20:3(5Z,8Z,11Z)) + Water => DG(20:0/20:3(5Z,8Z,11Z)/0:0) + Phosphate; enzyme: Phosphatidate phosphatase LPIN1 (LPIN1)
5. DG(20:0/20:3(5Z,8Z,11Z)/0:0) + Stearidonoyl-CoA => Coenzyme A + TG(20:0/20:3(5Z,8Z,11Z)/18:4(6Z,9Z,12Z,15Z)); enzyme: Diacylglycerol O-acyltransferase 1 (DGAT1)

Linked pathways
Glycolysis via Dihydroxyacetone phosphate

Proteins
Glycerol-3-phosphate acyltransferase 1, mitochondrial (GPAM, Q9HCL2); Glycerol-3-phosphate dehydrogenase [NAD(+)], cytoplasmic (GPD1, P21695); 1-acyl-sn-glycerol-3-phosphate acyltransferase alpha (AGPAT1, Q99943); Diacylglycerol O-acyltransferase 1 (DGAT1, O75907); Phosphatidate phosphatase LPIN1 (LPIN1, Q14693)

Metabolites
Coenzyme A; DG(20:0/20:3(5Z,8Z,11Z)/0:0); Dihydroxyacetone phosphate; Eicosanoyl-CoA; Glycerol 3-phosphate; Hydrogen Ion; LPA(20:0/0:0); Meadoyl-CoA; NAD; NADH; PA(20:0/20:3(5Z,8Z,11Z)); Phosphate; Stearidonoyl-CoA; TG(20:0/20:3(5Z,8Z,11Z)/18:4(6Z,9Z,12Z,15Z)); Water

Description
A triglyceride (TG, triacylglycerol, TAG, or triacylglyceride) is an ester derived from glycerol and three fatty acids. Triglycerides are the main constituents of body fat in humans and other animals, as well as vegetable fat. They are also present in the blood to enable the bidirectional transference of adipose fat and blood glucose from the liver, and are a major component of human skin oils. (Wikipedia) De novo biosynthesis of triglycerides is also known as the phosphatidic acid pathway, and it is mainly associated with the liver and adipose tissue. All membrane-localized enzymes are coloured dark green in the image. First, dihydroxyacetone phosphate (or glycerone phosphate) from glycolysis is used by the cytosolic enzyme glycerol-3-phosphate dehydrogenase [NAD(+)] to synthesize sn-glycerol 3-phosphate. Second, the mitochondrial outer membrane enzyme glycerol-3-phosphate acyltransferase esterifies an acyl-group to the sn-1 position of sn-glycerol 3-phosphate to form 1-acyl-sn-glycerol 3-phosphate (lysophosphatidic acid or LPA). The next three steps are localized to the endoplasmic reticulum membrane. The enzyme 1-acyl-sn-glycerol-3-phosphate acyltransferase converts LPA into phosphatidic acid (1,2-diacyl-sn-glycerol 3-phosphate) by esterifying an acyl-group to the sn-2 position of the glycerol backbone. Next, magnesium-dependent phosphatidate phosphatase catalyzes the conversion of phosphatidic acid into diacylglycerol. Last, the enzyme diacylglycerol O-acyltransferase synthesizes triacylglycerol from diacylglycerol and a fatty acyl-CoA.

References
PMID 18238778, PMID 21873652, PMID 16214399, PMID 8944226, PMID 24549054, PMID 7772607, PMID 14702039, PMID 17974005